Keratan sulfate degradation in Homo sapiens
Subsystem of blankName (saracardoso/Metabolic_Models), a genome-scale metabolic model of Homo sapiens. It holds 76 reactions and 13 genes.

1. MAR07373, EC 3.2.1.51
   H2O + keratan sulfate I => 6-deoxy-L-galactose + keratan sulfate I, degradation product 1  (extracellular)
   Genes: FUCA2 or FUCA1 Closed in the default model.

2. MAR07375, EC 3.2.1.51
   H2O + keratan sulfate I => 6-deoxy-L-galactose + keratan sulfate I, degradation product 1  (lysosome)
   Genes: FUCA2 or FUCA1

3. MAR07376, EC 3.5.1.26
   H2O + keratan sulfate I, degradation product 1 => [protein]-L-asparagine + keratan sulfate I, degradation product 2  (lysosome)
   Genes: AGA

4. MAR07377, EC 3.2.1.96
   H2O + keratan sulfate I, degradation product 2 => keratan sulfate I, degradation product 3 + N-acetylglucosamine  (lysosome)
   Genes: ENGASE

5. MAR07378, EC 3.1.6.4, 3.2.1.18, 3.2.1.23, 3.4.16.5
   H2O + keratan sulfate I, degradation product 3 => keratan sulfate I, degradation product 4 + N-acetylneuraminate  (lysosome)
   Genes: CTSA and GALNS and GLB1 and NEU1

6. MAR07379, EC 3.1.6.4, 3.2.1.18, 3.2.1.23, 3.4.16.5
   H2O + keratan sulfate I, degradation product 4 => H+ + keratan sulfate I, degradation product 5 + sulfate  (lysosome)
   Genes: CTSA and GALNS and GLB1 and NEU1

7. MAR07380, EC 3.1.6.4, 3.2.1.18, 3.2.1.23, 3.4.16.5
   2 H2O + keratan sulfate I, degradation product 5 => 2 galactose + keratan sulfate I, degradation product 6  (lysosome)
   Genes: CTSA and GALNS and GLB1 and NEU1

8. MAR07381, EC 3.1.6.14
   H2O + keratan sulfate I, degradation product 6 => H+ + keratan sulfate I, degradation product 7 + sulfate  (lysosome)
   Genes: GNS

9. MAR07383, EC 3.2.1.52
   2 H2O + keratan sulfate I, degradation product 7 => keratan sulfate I, degradation product 8 + 2 N-acetylglucosamine  (lysosome)
   Genes: HEXB or HEXD or HEXA

10. MAR07384, EC 3.1.6.4, 3.2.1.18, 3.2.1.23, 3.4.16.5
   H2O + keratan sulfate I, degradation product 8 => galactose + keratan sulfate I, degradation product 9  (lysosome)
   Genes: CTSA and GALNS and GLB1 and NEU1

11. MAR07385, EC 3.1.6.14
   H2O + keratan sulfate I, degradation product 9 => H+ + keratan sulfate I, degradation product 10 + sulfate  (lysosome)
   Genes: GNS

12. MAR07386, EC 3.2.1.52
   H2O + keratan sulfate I, degradation product 10 => keratan sulfate I, degradation product 11 + N-acetylglucosamine  (lysosome)
   Genes: HEXB or HEXD or HEXA

13. MAR07388, EC 3.1.6.4, 3.2.1.18, 3.2.1.23, 3.4.16.5
   H2O + keratan sulfate I, degradation product 11 => galactose + keratan sulfate I, degradation product 12  (lysosome)
   Genes: CTSA and GALNS and GLB1 and NEU1

14. MAR07389, EC 3.1.6.14
   H2O + keratan sulfate I, degradation product 12 => H+ + keratan sulfate I, degradation product 13 + sulfate  (lysosome)
   Genes: GNS

15. MAR07390, EC 3.2.1.52
   H2O + keratan sulfate I, degradation product 13 => keratan sulfate I, degradation product 14 + N-acetylglucosamine  (lysosome)
   Genes: HEXB or HEXD or HEXA

16. MAR07392, EC 3.1.6.4, 3.2.1.18, 3.2.1.23, 3.4.16.5
   H2O + keratan sulfate I, degradation product 14 => galactose + keratan sulfate I, degradation product 15  (lysosome)
   Genes: CTSA and GALNS and GLB1 and NEU1

17. MAR07393, EC 3.1.6.14
   H2O + keratan sulfate I, degradation product 15 => H+ + keratan sulfate I, degradation product 16 + sulfate  (lysosome)
   Genes: GNS

18. MAR07394, EC 3.2.1.52
   H2O + keratan sulfate I, degradation product 16 => keratan sulfate I, degradation product 17 + N-acetylglucosamine  (lysosome)
   Genes: HEXB or HEXD or HEXA

19. MAR07396, EC 3.1.6.4, 3.2.1.18, 3.2.1.23, 3.4.16.5
   H2O + keratan sulfate I, degradation product 17 => galactose + keratan sulfate I, degradation product 18  (lysosome)
   Genes: CTSA and GALNS and GLB1 and NEU1

20. MAR07397, EC 3.1.6.14
   H2O + keratan sulfate I, degradation product 18 => H+ + keratan sulfate I, degradation product 19 + sulfate  (lysosome)
   Genes: GNS

21. MAR07399, EC 3.2.1.52
   H2O + keratan sulfate I, degradation product 19 => keratan sulfate I, degradation product 20 + N-acetylglucosamine  (lysosome)
   Genes: HEXB or HEXD or HEXA

22. MAR07400, EC 3.1.6.4, 3.2.1.18, 3.2.1.23, 3.4.16.5
   H2O + keratan sulfate I, degradation product 20 => galactose + keratan sulfate I, degradation product 21  (lysosome)
   Genes: CTSA and GALNS and GLB1 and NEU1

23. MAR07401, EC 3.1.6.14
   H2O + keratan sulfate I, degradation product 21 => H+ + keratan sulfate I, degradation product 22 + sulfate  (lysosome)
   Genes: GNS

24. MAR07402, EC 3.2.1.52
   H2O + keratan sulfate I, degradation product 22 => keratan sulfate I, degradation product 23 + N-acetylglucosamine  (lysosome)
   Genes: HEXB or HEXD or HEXA

25. MAR07404, EC 3.1.6.4, 3.2.1.18, 3.2.1.23, 3.4.16.5
   H2O + keratan sulfate I, degradation product 23 => galactose + keratan sulfate I, degradation product 24  (lysosome)
   Genes: CTSA and GALNS and GLB1 and NEU1

26. MAR07405, EC 3.1.6.14
   H2O + keratan sulfate I, degradation product 24 => H+ + keratan sulfate I, degradation product 25 + sulfate  (lysosome)
   Genes: GNS

27. MAR07406, EC 3.2.1.52
   H2O + keratan sulfate I, degradation product 25 => keratan sulfate I, degradation product 26 + N-acetylglucosamine  (lysosome)
   Genes: HEXB or HEXD or HEXA

28. MAR07408, EC 3.1.6.4, 3.2.1.18, 3.2.1.23, 3.4.16.5
   H2O + keratan sulfate I, degradation product 26 => galactose + keratan sulfate I, degradation product 27  (lysosome)
   Genes: CTSA and GALNS and GLB1 and NEU1

29. MAR07409, EC 3.1.6.14
   H2O + keratan sulfate I, degradation product 27 => H+ + keratan sulfate I, degradation product 28 + sulfate  (lysosome)
   Genes: GNS

30. MAR07410, EC 3.2.1.52
   H2O + keratan sulfate I, degradation product 28 => keratan sulfate I, degradation product 29 + N-acetylglucosamine  (lysosome)
   Genes: HEXB or HEXD or HEXA

31. MAR07412, EC 3.1.6.4, 3.2.1.18, 3.2.1.23, 3.4.16.5
   H2O + keratan sulfate I, degradation product 29 => galactose + keratan sulfate I, degradation product 30  (lysosome)
   Genes: CTSA and GALNS and GLB1 and NEU1

32. MAR07413, EC 3.1.6.14
   H2O + keratan sulfate I, degradation product 30 => H+ + keratan sulfate I, degradation product 31 + sulfate  (lysosome)
   Genes: GNS

33. MAR07414, EC 3.2.1.52
   H2O + keratan sulfate I, degradation product 31 => keratan sulfate I, degradation product 32 + N-acetylglucosamine  (lysosome)
   Genes: HEXB or HEXD or HEXA

34. MAR07416, EC 3.1.6.4, 3.2.1.18, 3.2.1.23, 3.4.16.5
   H2O + keratan sulfate I, degradation product 32 => galactose + keratan sulfate I, degradation product 33  (lysosome)
   Genes: CTSA and GALNS and GLB1 and NEU1

35. MAR07417, EC 3.1.6.14
   H2O + keratan sulfate I, degradation product 33 => H+ + keratan sulfate I, degradation product 34 + sulfate  (lysosome)
   Genes: GNS

36. MAR07419, EC 3.2.1.52
   H2O + keratan sulfate I, degradation product 34 => keratan sulfate I, degradation product 35 + N-acetylglucosamine  (lysosome)
   Genes: HEXB or HEXD or HEXA

37. MAR07420, EC 3.1.6.4, 3.2.1.18, 3.2.1.23, 3.4.16.5
   H2O + keratan sulfate I, degradation product 35 => galactose + keratan sulfate I, degradation product 36  (lysosome)
   Genes: CTSA and GALNS and GLB1 and NEU1

38. MAR07421, EC 3.1.6.14
   H2O + keratan sulfate I, degradation product 36 => H+ + keratan sulfate I, degradation product 37 + sulfate  (lysosome)
   Genes: GNS

39. MAR07422, EC 3.2.1.52
   H2O + keratan sulfate I, degradation product 37 => keratan sulfate I, degradation product 38 + N-acetylglucosamine  (lysosome)
   Genes: HEXB or HEXD or HEXA

40. MAR07424, EC 3.1.6.4, 3.2.1.18, 3.2.1.23, 3.4.16.5
   H2O + keratan sulfate I, degradation product 38 => galactose + keratan sulfate I, degradation product 39  (lysosome)
   Genes: CTSA and GALNS and GLB1 and NEU1

41. MAR07425, EC 3.2.1.52
   H2O + keratan sulfate I, degradation product 39 => keratan sulfate I, degradation product 40 + N-acetylglucosamine  (lysosome)
   Genes: HEXB or HEXD or HEXA

42. MAR07426, EC 3.1.6.4, 3.2.1.18, 3.2.1.23, 3.4.16.5
   H2O + keratan sulfate I, degradation product 40 => galactose + keratan sulfate I, degradation product 41  (lysosome)
   Genes: CTSA and GALNS and GLB1 and NEU1

43. MAR07427, EC 3.2.1.52
   H2O + keratan sulfate I, degradation product 41 => (alpha-D-mannosyl)2-beta-D-mannosyl-N-acetylglucosamine + N-acetylglucosamine  (lysosome)
   Genes: HEXB or HEXD or HEXA

44. MAR07423, EC 3.2.1.52
   2 H2O + keratan sulfate I, degradation product 36 => H+ + keratan sulfate I, degradation product 38 + N-acetylglucosamine + sulfate  (lysosome)
   Genes: HEXB or HEXD or HEXA

45. MAR07418, EC 3.2.1.52
   2 H2O + keratan sulfate I, degradation product 33 => H+ + keratan sulfate I, degradation product 35 + N-acetylglucosamine + sulfate  (lysosome)
   Genes: HEXB or HEXD or HEXA

46. MAR07415, EC 3.2.1.52
   2 H2O + keratan sulfate I, degradation product 30 => H+ + keratan sulfate I, degradation product 32 + N-acetylglucosamine + sulfate  (lysosome)
   Genes: HEXB or HEXD or HEXA

47. MAR07411, EC 3.2.1.52
   2 H2O + keratan sulfate I, degradation product 27 => H+ + keratan sulfate I, degradation product 29 + N-acetylglucosamine + sulfate  (lysosome)
   Genes: HEXB or HEXD or HEXA

48. MAR07407, EC 3.2.1.52
   2 H2O + keratan sulfate I, degradation product 24 => H+ + keratan sulfate I, degradation product 26 + N-acetylglucosamine + sulfate  (lysosome)
   Genes: HEXB or HEXD or HEXA

49. MAR07403, EC 3.2.1.52
   2 H2O + keratan sulfate I, degradation product 21 => H+ + keratan sulfate I, degradation product 23 + N-acetylglucosamine + sulfate  (lysosome)
   Genes: HEXB or HEXD or HEXA

50. MAR07398, EC 3.2.1.52
   2 H2O + keratan sulfate I, degradation product 18 => H+ + keratan sulfate I, degradation product 20 + N-acetylglucosamine + sulfate  (lysosome)
   Genes: HEXB or HEXD or HEXA

51. MAR07395, EC 3.2.1.52
   2 H2O + keratan sulfate I, degradation product 15 => H+ + keratan sulfate I, degradation product 17 + N-acetylglucosamine + sulfate  (lysosome)
   Genes: HEXB or HEXD or HEXA

52. MAR07391, EC 3.2.1.52
   2 H2O + keratan sulfate I, degradation product 12 => H+ + keratan sulfate I, degradation product 14 + N-acetylglucosamine + sulfate  (lysosome)
   Genes: HEXB or HEXD or HEXA

53. MAR07387, EC 3.2.1.52
   2 H2O + keratan sulfate I, degradation product 9 => H+ + keratan sulfate I, degradation product 11 + N-acetylglucosamine + sulfate  (lysosome)
   Genes: HEXB or HEXD or HEXA

54. MAR07382, EC 3.2.1.52
   3 H2O + keratan sulfate I, degradation product 6 => H+ + keratan sulfate I, degradation product 8 + 2 N-acetylglucosamine + sulfate  (lysosome)
   Genes: HEXB or HEXD or HEXA

55. MAR07455, EC 3.1.6.4, 3.2.1.18, 3.2.1.23, 3.4.16.5
   H2O + keratan sulfate II (core 2-linked) => keratan sulfate II (core 2-linked), degradation product 1 + N-acetylneuraminate  (lysosome)
   Genes: CTSA and GALNS and GLB1 and NEU1

56. MAR07456, EC 3.1.6.4, 3.2.1.18, 3.2.1.23, 3.4.16.5
   H2O + keratan sulfate II (core 2-linked), degradation product 1 => H+ + keratan sulfate II (core 2-linked), degradation product 2 + sulfate  (lysosome)
   Genes: CTSA and GALNS and GLB1 and NEU1

57. MAR07457, EC 3.1.6.4, 3.2.1.18, 3.2.1.23, 3.4.16.5
   2 H2O + keratan sulfate II (core 2-linked), degradation product 2 => 2 galactose + keratan sulfate II (core 2-linked), degradation product 3  (lysosome)
   Genes: CTSA and GALNS and GLB1 and NEU1

58. MAR07458, EC 3.1.6.14
   H2O + keratan sulfate II (core 2-linked), degradation product 3 => H+ + keratan sulfate II (core 2-linked), degradation product 4 + sulfate  (lysosome)
   Genes: GNS

59. MAR07460, EC 3.2.1.52
   H2O + keratan sulfate II (core 2-linked), degradation product 4 => keratan sulfate II (core 2-linked), degradation product 5 + N-acetylglucosamine  (lysosome)
   Genes: HEXB or HEXD or HEXA

60. MAR07461, EC 3.1.6.4, 3.2.1.18, 3.2.1.23, 3.4.16.5
   H2O + keratan sulfate II (core 2-linked), degradation product 5 => galactose + keratan sulfate II (core 2-linked), degradation product 6  (lysosome)
   Genes: CTSA and GALNS and GLB1 and NEU1

61. MAR07462, EC 3.2.1.52
   2 H2O + keratan sulfate II (core 2-linked), degradation product 6 => H+ + keratan sulfate II (core 2-linked), degradation product 8 + N-acetylglucosamine + sulfate  (lysosome)
   Genes: HEXB or HEXD or HEXA

62. MAR07465, EC 3.1.6.4, 3.2.1.18, 3.2.1.23, 3.4.16.5
   H2O + keratan sulfate II (core 2-linked), degradation product 8 => galactose + keratan sulfate II (core 2-linked), degradation product 9  (lysosome)
   Genes: CTSA and GALNS and GLB1 and NEU1

63. MAR07466, EC 3.2.1.52
   H2O + keratan sulfate II (core 2-linked), degradation product 9 => F1alpha + N-acetylglucosamine  (lysosome)
   Genes: HEXB or HEXD or HEXA

64. MAR07467, EC 3.1.6.4, 3.2.1.18, 3.2.1.23, 3.4.16.5
   F1alpha + H2O => core 6 + galactose  (lysosome)
   Genes: CTSA and GALNS and GLB1 and NEU1 Closed in the default model.

65. MAR07468
   core 6 + H2O => N-acetylglucosamine + Tn-antigen  (lysosome) Closed in the default model.

66. MAR07469, EC 3.2.1.49
   H+ + Tn-antigen + UDP => [protein]-L-serine + UDP-N-acetyl-D-galactosamine  (lysosome)
   Genes: NAGA Closed in the default model.

67. N-Acetylgalactosaminidase, Alpha- (MAR01524), EC 3.2.1.49
   H+ + Tn-antigen + UDP => UDP-N-acetyl-D-galactosamine + Protein-Linked Serine Or Threonine Residue (O-Glycosylation Site)  (lysosome)
   Genes: NAGA
   Evidence: PMID 2174888, 2551294 Closed in the default model.

68. MAR07463, EC 3.1.6.14
   H2O + keratan sulfate II (core 2-linked), degradation product 6 => H+ + keratan sulfate II (core 2-linked), degradation product 7 + sulfate  (lysosome)
   Genes: GNS

69. MAR07464, EC 3.2.1.52
   H2O + keratan sulfate II (core 2-linked), degradation product 7 => keratan sulfate II (core 2-linked), degradation product 8 + N-acetylglucosamine  (lysosome)
   Genes: HEXB or HEXD or HEXA

70. MAR07459, EC 3.2.1.52
   2 H2O + keratan sulfate II (core 2-linked), degradation product 3 => H+ + keratan sulfate II (core 2-linked), degradation product 5 + N-acetylglucosamine + sulfate  (lysosome)
   Genes: HEXB or HEXD or HEXA

71. MAR07484, EC 3.1.6.4, 3.2.1.18, 3.2.1.23, 3.4.16.5
   H2O + keratan sulfate II (core 4-linked) => keratan sulfate II (core 4-linked), degradation product 1 + N-acetylneuraminate  (lysosome)
   Genes: CTSA and GALNS and GLB1 and NEU1

72. MAR07485, EC 3.1.6.4, 3.2.1.18, 3.2.1.23, 3.4.16.5
   H2O + keratan sulfate II (core 4-linked), degradation product 1 => H+ + keratan sulfate II (core 4-linked), degradation product 2 + sulfate  (lysosome)
   Genes: CTSA and GALNS and GLB1 and NEU1

73. MAR07486, EC 3.1.6.4, 3.2.1.18, 3.2.1.23, 3.4.16.5
   2 H2O + keratan sulfate II (core 4-linked), degradation product 2 => 2 galactose + keratan sulfate II (core 4-linked), degradation product 3  (lysosome)
   Genes: CTSA and GALNS and GLB1 and NEU1

74. MAR07487, EC 3.1.6.14
   H2O + keratan sulfate II (core 4-linked), degradation product 3 => H+ + keratan sulfate II (core 4-linked), degradation product 4 + sulfate  (lysosome)
   Genes: GNS

75. MAR07489, EC 3.2.1.52
   2 H2O + keratan sulfate II (core 4-linked), degradation product 4 => keratan sulfate II (core 2-linked), degradation product 5 + 2 N-acetylglucosamine  (lysosome)
   Genes: HEXB or HEXD or HEXA

76. MAR07488, EC 3.2.1.52
   3 H2O + keratan sulfate II (core 4-linked), degradation product 3 => H+ + keratan sulfate II (core 2-linked), degradation product 5 + 2 N-acetylglucosamine + sulfate  (lysosome)
   Genes: HEXB or HEXD or HEXA